One subsystem of AGORA2 Helicobacter pylori ELS37, a genome-scale metabolic model of Helicobacter pylori ELS37, version 2.01: 6 reactions and 7 genes.
Reactions are grouped by the subsystem they have in other AGORA2 strains.

reaction | equation | compartment | EC | gene rule | PMID
3, 4-Dihydroxyphenylethyleneglycol:NAD+ Oxidoreductase | 3,4-Dihydroxymandelaldehyde + proton + Nicotinamide adenine dinucleotide - reduced <-> 3,4-Dihydroxyphenylethyleneglycol + Nicotinamide adenine dinucleotide | cytoplasm | 1.1.1.1 | HPELS_RS01155 or HPELS_RS07660 | -
Arogenate dehydrogenase (NAD+) | L-Arogenate + Nicotinamide adenine dinucleotide <-> Carbon dioxide + Nicotinamide adenine dinucleotide - reduced + L-tyrosine | cytoplasm | 1.3.1.43 | 1055527.3.1437_24.peg | -
Tyrosine Transaminase | 2-Oxoglutarate + L-tyrosine <-> 3-(4-hydroxyphenyl)pyruvate + L-glutamate | cytoplasm | 2.6.1.1, 2.6.1.5, 2.6.1.57, 2.6.1.9 | 1055527.3.642_10_21.peg | -
prephenate dehydrogenase | Nicotinamide adenine dinucleotide + Prephenate -> 3-(4-hydroxyphenyl)pyruvate + Carbon dioxide + Nicotinamide adenine dinucleotide - reduced | cytoplasm | 1.3.1.12 | 1055527.3.1437_24.peg | -
PrephenateNADP+ oxidoreductase(decarboxylating) | Nicotinamide adenine dinucleotide phosphate + Prephenate -> 3-(4-hydroxyphenyl)pyruvate + Carbon dioxide + Nicotinamide adenine dinucleotide phosphate - reduced | cytoplasm | 1.3.1.13 | HPELS_RS06925 or WP_000643483.1 | -
ATP:[protein]-L-tyrosine O-phosphotransferase (receptor-type) | ATP + proton + Protein tyrosine <-> Protein Tyrosine Phosphate + ADP | cytoplasm | - | WP_001168627.1 | -

Genes: HPELS_RS01155, HPELS_RS07660, 1055527.3.1437_24.peg, HPELS_RS06925, WP_000643483.1, WP_001168627.1, 1055527.3.642_10_21.peg

Subsystem: Tyrosine metabolism